One subsystem of EMBL GEMs Barnesiella viscericola DSM 18177 C46 DSM 18177, a genome-scale metabolic model of Barnesiella viscericola DSM 18177 C46 DSM 18177: 4 reactions and 6 genes.
The model file names no subsystems; reactions are grouped by the subsystem or pathway that their identifiers have in BiGG, VMH, KEGG or MetaCyc, so a group may be only a fragment of its pathway.

1. Lacaldehyde reductase (R-propane-1,2-diol forming), EC 1.1.1.77
   H+ + D-Lactaldehyde + NADH <=> (R)-Propane-1,2-diol + NAD+  (cytosol)
   Genes: fucO [WP_025279275_1]

2. Methylglyoxal synthase, EC 4.2.3.3
   Dihydroxyacetone phosphate => Methylglyoxal + Phosphate  (cytosol)
   Genes: BARVI_RS01010 [WP_025277429_1] or BARVI_RS11140 [WP_025279321_1] (can also be spontaneous)

3. Aldose reductase (methylglyoxal), EC 1.1.1.-
   H+ + Methylglyoxal + NADPH => Acetol + NADP+  (cytosol)
   Genes: BARVI_RS10585 [WP_025279218_1] or BARVI_RS10640 [WP_025279227_1]

4. Lactoylglutathione lyase, EC 4.4.1.5
   Reduced glutathione + Methylglyoxal => (R)-S-Lactoylglutathione  (cytosol)
   Genes: BARVI_RS01175 [WP_025277460_1]

Subsystem: Methylglyoxal Metabolism